2702.348 (emmamglass/Gardnerella-Interactions): Pentose and glucuronate interconversions
Organism: Gardnerella vaginalis
3 reactions and 3 genes.
The model file names no subsystems; reactions are grouped by the subsystem or pathway that their identifiers have in BiGG, VMH, KEGG or MetaCyc, so a group may be only a fragment of its pathway.
Identifiers like bis:DXK01_019560 are KEGG genes, often of other species, which seem to stand in for this genome's matching genes.

reaction | equation | compartment | EC | gene rule | PMID
beta-D-glucuronoside glucuronosohydrolase | Glucuronide + H2O ⇌ Alcohol + beta-D-Glucuronic acid | cytosol | 3.2.1.31 | bis:DXK01_019560 | -
GALU | UTP + Glucose-1-phosphate ⇌ PPi + UDP-glucose | cytosol | 2.7.7.9 | lre:Lreu_0372 | -
2,3-cis-polyol(DPN) dehydrogenase (C3-5) | Xylitol + NAD ⇌ D-Lyxulose + NADH + H+ | cytosol | 1.1.1.9 | lko:ABN16_04195 | -

Genes: bis:DXK01_019560, lre:Lreu_0372, lko:ABN16_04195